Phycisphaera-mikurensis (paromita98/RECONSTRUCTION-OF-GENOME-SCALE-METABOLIC-MODEL): L-arginine degradation VI (arginase 2 pathway)
Organism: Phycisphaera mikurensis
8 reactions.

1. L-Ornithine:2-oxo-acid aminotransferase (rxn00467_c0), EC 2.6.1.13
   2-Oxoglutarate + Ornithine <-> L-Glutamate + L-Glutamate5-semialdehyde  (cytosol)

2. L-glutamate 5-semialdehyde dehydratase (spontaneous) (rxn02374_c0)
   L-Glutamate5-semialdehyde -> H+ + H2O + 1-Pyrroline-5-carboxylate  (cytosol)

3. L-Proline:NAD+ 5-oxidoreductase (rxn00929_c0), EC 1.5.1.2
   2 H+ + NADH + 1-Pyrroline-5-carboxylate -> NAD + L-Proline  (cytosol)

4. proline oxidase (rxn13741_c0), EC 1.5.1.2
   L-Proline + Ubiquinone-8 -> H+ + 1-Pyrroline-5-carboxylate + Ubiquinol-8  (cytosol)

5. L-Proline:NADP+ 5-oxidoreductase (rxn00931_c0), EC 1.5.1.2
   2 H+ + NADPH + 1-Pyrroline-5-carboxylate -> NADP + L-Proline  (cytosol)

6. L-ornithine:2-oxoglutarate aminotransferase (rxn00468_c0), EC 2.6.1.13
   2-Oxoglutarate + Ornithine -> H+ + H2O + L-Glutamate + 3,4-Dihydro-2H-Pyrrole-2-carboxylate  (cytosol)

7. trans-4-Hydroxy-L-proline:NAD+ 5-oxidoreductase (rxn02356_c0), EC 1.5.1.2
   NAD + trans-4-Hydroxy-L-proline -> 2 H+ + NADH + 3-Hydroxy-L-1-pyrroline-5-carboxylate  (cytosol)

8. trans-4-Hydroxy-L-proline:NADP+ 5-oxidoreductase (rxn02358_c0), EC 1.5.1.2
   NADP + trans-4-Hydroxy-L-proline -> 2 H+ + NADPH + 3-Hydroxy-L-1-pyrroline-5-carboxylate  (cytosol)